Fatty acid degradation in an organism or community that the file does not name
Subsystem of model_Bpertussis_diamond_auto (BioSystemsUM/merlinv4_paper), a genome-scale metabolic model of an organism or community that the file does not name. It holds 24 reactions and 15 genes.

1. (S)-Hydroxyhexanoyl-CoA + NAD+ <=> 3-Oxohexanoyl-CoA + NADH + H+ (R04748__in), EC 1.1.1.211, 1.1.1.35
   (S)-Hydroxyhexanoyl-CoA + NAD+ <=> 3-Oxohexanoyl-CoA + H+ + NADH  (inside)
   Genes: BP2770

2. Tetradecanoyl-CoA + FAD <=> trans-Tetradec-2-enoyl-CoA + FADH2 (R03990__in), EC 1.3.8.7, 1.3.8.8, 1.3.8.9, 1.3.3.6
   FAD + Tetradecanoyl-CoA <=> trans-Tetradec-2-enoyl-CoA + FADH2  (inside)
   Genes: BP0640

3. (S)-3-Hydroxytetradecanoyl-CoA <=> trans-Tetradec-2-enoyl-CoA + H2O (R04740__in), EC 4.2.1.74, 4.2.1.17
   (S)-3-Hydroxytetradecanoyl-CoA <=> H2O + trans-Tetradec-2-enoyl-CoA  (inside)
   Genes: BP3277 or BP1808 or BP2677 or BP3198 or BP1782 or BP0309

4. ATP + Hexadecanoic acid + CoA <=> AMP + Palmitoyl-CoA + Diphosphate (R01280__in), EC 6.2.1.3
   ATP + Hexadecanoic acid + CoA <=> Diphosphate + AMP + Palmitoyl-CoA  (inside)
   Genes: BP1099 or BP0778 or BP0624 or BP2811

5. Palmitoyl-CoA + FAD <=> trans-Hexadec-2-enoyl-CoA + FADH2 (R01279__in), EC 1.3.8.7, 1.3.8.8, 1.3.8.9, 1.3.3.6
   FAD + Palmitoyl-CoA <=> trans-Hexadec-2-enoyl-CoA + FADH2  (inside)
   Genes: BP0640

6. (S)-3-Hydroxyhexadecanoyl-CoA <=> trans-Hexadec-2-enoyl-CoA + H2O (R04738__in), EC 4.2.1.74, 4.2.1.17
   (S)-3-Hydroxyhexadecanoyl-CoA <=> H2O + trans-Hexadec-2-enoyl-CoA  (inside)
   Genes: BP2677 or BP1808 or BP0309 or BP3198 or BP3277 or BP1782

7. (S)-3-Hydroxyhexadecanoyl-CoA + NAD+ <=> 3-Oxopalmitoyl-CoA + NADH + H+ (R04737__in), EC 1.1.1.211, 1.1.1.35
   (S)-3-Hydroxyhexadecanoyl-CoA + NAD+ <=> H+ + 3-Oxopalmitoyl-CoA + NADH  (inside)
   Genes: BP2770

8. Lauroyl-CoA + FAD <=> 2-trans-Dodecenoyl-CoA + FADH2 (R03857__in), EC 1.3.8.7, 1.3.8.8, 1.3.3.6
   FAD + Lauroyl-CoA <=> FADH2 + 2-trans-Dodecenoyl-CoA  (inside)
   Genes: BP0640

9. (S)-3-Hydroxydodecanoyl-CoA <=> 2-trans-Dodecenoyl-CoA + H2O (R04170__in), EC 4.2.1.74, 4.2.1.17
   (S)-3-Hydroxydodecanoyl-CoA <=> H2O + 2-trans-Dodecenoyl-CoA  (inside)
   Genes: BP1782 or BP2677 or BP3277 or BP1808 or BP0309 or BP3198

10. (S)-3-Hydroxytetradecanoyl-CoA + NAD+ <=> 3-Oxotetradecanoyl-CoA + NADH (R04739__in), EC 1.1.1.211, 1.1.1.35
   NAD+ + (S)-3-Hydroxytetradecanoyl-CoA <=> NADH + 3-Oxotetradecanoyl-CoA  (inside)
   Genes: BP2770

11. Hexanoyl-CoA + FAD <=> trans-Hex-2-enoyl-CoA + FADH2 (R04751__in), EC 1.3.8.5, 1.3.8.1, 1.3.8.7, 1.3.8.8, 1.3.3.6
   Hexanoyl-CoA + FAD <=> trans-Hex-2-enoyl-CoA + FADH2  (inside)
   Genes: BP0640

12. (S)-Hydroxyhexanoyl-CoA <=> trans-Hex-2-enoyl-CoA + H2O (R04749__in), EC 4.2.1.74, 4.2.1.17
   (S)-Hydroxyhexanoyl-CoA <=> H2O + trans-Hex-2-enoyl-CoA  (inside)
   Genes: BP1808 or BP0309 or BP3277 or BP2677 or BP3198 or BP1782

13. (S)-3-Hydroxybutanoyl-CoA + NAD+ <=> Acetoacetyl-CoA + NADH + H+ (R01975__in), EC 1.1.1.35
   NAD+ + (S)-3-Hydroxybutanoyl-CoA <=> H+ + Acetoacetyl-CoA + NADH  (inside)
   Genes: BP2770

14. (S)-Hydroxydecanoyl-CoA + NAD+ <=> 3-Oxodecanoyl-CoA + NADH + H+ (R04743__in), EC 1.1.1.211, 1.1.1.35
   (S)-Hydroxydecanoyl-CoA + NAD+ <=> H+ + NADH + 3-Oxodecanoyl-CoA  (inside)
   Genes: BP2770

15. (S)-3-Hydroxybutanoyl-CoA <=> Crotonoyl-CoA + H2O (R03026__in), EC 4.2.1.17
   (S)-3-Hydroxybutanoyl-CoA <=> H2O + Crotonoyl-CoA  (inside)
   Genes: BP2677 or BP1782 or BP1808 or BP3198 or BP3277 or BP0309

16. Butanoyl-CoA + FAD <=> FADH2 + Crotonoyl-CoA (R01175__in), EC 1.3.8.1, 1.3.8.7, 1.3.3.6
   Butanoyl-CoA + FAD <=> Crotonoyl-CoA + FADH2  (inside)
   Genes: BP0670

17. Glutaryl-CoA + FAD <=> FADH2 + Crotonoyl-CoA + CO2 (R02487__in), EC 1.3.8.6
   FAD + Glutaryl-CoA <=> Crotonoyl-CoA + FADH2 + CO2  (inside)
   Genes: BP1537

18. (S)-3-Hydroxydodecanoyl-CoA + NAD+ <=> 3-Oxododecanoyl-CoA + NADH + H+ (R04741__in), EC 1.1.1.211, 1.1.1.35
   NAD+ + (S)-3-Hydroxydodecanoyl-CoA <=> H+ + NADH + 3-Oxododecanoyl-CoA  (inside)
   Genes: BP2770

19. (S)-3-Hydroxyoctanoyl-CoA + NAD+ <=> 3-Oxooctanoyl-CoA + NADH + H+ (R04745__in), EC 1.1.1.211, 1.1.1.35
   NAD+ + (S)-3-Hydroxyoctanoyl-CoA <=> H+ + NADH + 3-Oxooctanoyl-CoA  (inside)
   Genes: BP2770

20. Octanoyl-CoA + FAD <=> trans-Oct-2-enoyl-CoA + FADH2 (R03777__in), EC 1.3.8.7, 1.3.8.8, 1.3.3.6
   Octanoyl-CoA + FAD <=> trans-Oct-2-enoyl-CoA + FADH2  (inside)
   Genes: BP0640

21. (S)-3-Hydroxyoctanoyl-CoA <=> trans-Oct-2-enoyl-CoA + H2O (R04746__in), EC 4.2.1.74, 4.2.1.17
   (S)-3-Hydroxyoctanoyl-CoA <=> trans-Oct-2-enoyl-CoA + H2O  (inside)
   Genes: BP3277 or BP0309 or BP1782 or BP1808 or BP2677 or BP3198

22. Decanoyl-CoA + FAD <=> trans-Dec-2-enoyl-CoA + FADH2 (R04754__in), EC 1.3.8.7, 1.3.8.8, 1.3.3.6
   FAD + Decanoyl-CoA <=> FADH2 + trans-Dec-2-enoyl-CoA  (inside)
   Genes: BP0640

23. (S)-Hydroxydecanoyl-CoA <=> trans-Dec-2-enoyl-CoA + H2O (R04744__in), EC 4.2.1.74, 4.2.1.17
   (S)-Hydroxydecanoyl-CoA <=> H2O + trans-Dec-2-enoyl-CoA  (inside)
   Genes: BP0309 or BP2677 or BP1782 or BP3198 or BP3277 or BP1808

24. 2 Reduced rubredoxin + NAD+ + H+ <=> 2 Oxidized rubredoxin + NADH (R02000__in), EC 1.18.1.1, 1.18.1.3, 1.18.1.4
   H+ + NAD+ + 2 Reduced rubredoxin <=> NADH + 2 Oxidized rubredoxin  (inside)
   Genes: BP0585